# Biosynthesis of nucleotide sugars - Nocardioides marmotae
KEGG pathway nmar01250
Organism: Nocardioides marmotae (Prokaryotes > Bacteria > Actinomycetota > Nocardioides)
The steps and any description are KEGG's general ones. This genome's genes are matched to them by orthology.
Only part of this genome's gene assignments is listed here.
Class: Pathway map

[UDP-GlcNAc biosynthesis, prokaryotes, Fru-6P => UDP-GlcNAc (module M00909, complete in this genome)]
Step 1: D-Fructose 6-phosphate => D-Glucosamine 6-phosphate. L-Glutamine + D-Fructose 6-phosphate <=> L-Glutamate + D-Glucosamine 6-phosphate (R00768, EC 2.6.1.16). Catalysed by glutamine---fructose-6-phosphate transaminase (isomerizing): glmS (HPC71_17230).
Step 2: D-Glucosamine 6-phosphate => alpha-D-Glucosamine 1-phosphate. Reaction R02060.
Step 3: alpha-D-Glucosamine 1-phosphate => N-Acetyl-alpha-D-glucosamine 1-phosphate. Acetyl-CoA + alpha-D-Glucosamine 1-phosphate <=> CoA + N-Acetyl-alpha-D-glucosamine 1-phosphate (R05332, EC 2.3.1.157). Catalysed by bifunctional UDP-N-acetylglucosamine pyrophosphorylase / glucosamine-1-phosphate N-acetyltransferase: glmU (HPC71_04335).
Step 4: N-Acetyl-alpha-D-glucosamine 1-phosphate => UDP-N-acetyl-alpha-D-glucosamine. UTP + N-Acetyl-alpha-D-glucosamine 1-phosphate <=> Diphosphate + UDP-N-acetyl-alpha-D-glucosamine (R00416, EC 2.7.7.23). Catalysed by bifunctional UDP-N-acetylglucosamine pyrophosphorylase / glucosamine-1-phosphate N-acetyltransferase: glmU.

[GDP-Man biosynthesis, Fru-6P => GDP-Man (module M01000, complete in this genome)]
Step 1: D-Fructose 6-phosphate <=> D-Mannose 6-phosphate. D-Mannose 6-phosphate <=> D-Fructose 6-phosphate (R00772, EC 5.3.1.8). Catalysed by mannose-6-phosphate isomerase: HPC71_18340.
Step 2: D-Mannose 6-phosphate <=> D-Mannose 1-phosphate (R01818, EC 5.4.2.8). Catalysed by phosphomannomutase: HPC71_16625.
Step 3: D-Mannose 1-phosphate => GDP-mannose. GTP + D-Mannose 1-phosphate <=> Diphosphate + GDP-mannose (R00885, EC 2.7.7.13). Catalysed by mannose-1-phosphate guanylyltransferase: HPC71_16200.

[dTDP-L-Rha biosynthesis, Glc-1P => dTDP-L-Rha (module M00793, complete in this genome)]
Step 1: D-Glucose 1-phosphate => dTDP-glucose. dTTP + D-Glucose 1-phosphate <=> Diphosphate + dTDP-glucose (R02328, EC 2.7.7.24). Catalysed by glucose-1-phosphate thymidylyltransferase: rfbA (HPC71_18325).
Step 2: dTDP-glucose => dTDP-4-oxo-6-deoxy-D-glucose. dTDP-glucose <=> dTDP-4-oxo-6-deoxy-D-glucose + H2O (R06513, EC 4.2.1.46). Catalysed by dTDP-glucose 4,6-dehydratase: rfbB (HPC71_18330).
Step 3: dTDP-4-oxo-6-deoxy-D-glucose => dTDP-4-dehydro-beta-L-rhamnose. Reaction R06514.
Step 4: dTDP-4-dehydro-beta-L-rhamnose => dTDP-L-rhamnose. Reaction R02777.

[Further reactions]
GDP-mannose => GDP-4-dehydro-6-deoxy-D-mannose. GDP-mannose <=> GDP-4-dehydro-6-deoxy-D-mannose + H2O (R00888, EC 4.2.1.47). Catalysed by GDPmannose 4,6-dehydratase: HPC71_18475.
D-Glucose 1-phosphate => UDP-glucose. UTP + D-Glucose 1-phosphate <=> Diphosphate + UDP-glucose (R00289, EC 2.7.7.9). Catalysed by UTP--glucose-1-phosphate uridylyltransferase: HPC71_03165.
UDP-glucose => UDP-glucuronate. UDP-glucose + H2O + 2 NAD+ <=> UDP-glucuronate + 2 NADH + 2 H+ (R00286, EC 1.1.1.22). Catalysed by UDPglucose 6-dehydrogenase: HPC71_18395.
alpha-D-Galactose => alpha-D-Galactose 1-phosphate. ATP + alpha-D-Galactose <=> ADP + alpha-D-Galactose 1-phosphate (R01092, EC 2.7.1.6). Catalysed by galactokinase: galK (HPC71_10350).
UDP-alpha-D-galactose <=> UDP-alpha-D-galactofuranose (R00505, EC 5.4.99.9). Catalysed by UDP-galactopyranose mutase: glf (HPC71_16230).
dTDP-6-deoxy-beta-L-talose <=> dTDP-L-rhamnose (R10279, EC 5.1.3.25). Catalysed by dTDP-L-rhamnose 4-epimerase: HPC71_12875.
alpha-D-Glucose 6-phosphate <=> D-Fructose 6-phosphate (R13199, EC 5.3.1.9). Catalysed by glucose-6-phosphate isomerase: pgi (HPC71_09845).
UDP-L-arabinose <=> UDP-L-arabinofuranose (R09009, EC 5.4.99.9). Catalysed by UDP-galactopyranose mutase: glf.
D-Fructose => D-Fructose 6-phosphate. ATP + D-Fructose <=> ADP + D-Fructose 6-phosphate (R00760, EC 2.7.1.4). Catalysed by fructokinase: HPC71_17365.

[Modules complete in this genome]
UDP-Glc biosynthesis, Glc => UDP-Glc (M00549)
dTDP-L-Rha biosynthesis, Glc-1P => dTDP-L-Rha (M00793)
UDP-GlcNAc biosynthesis, prokaryotes, Fru-6P => UDP-GlcNAc (M00909)
UDP-MurNAc biosynthesis, Fru-6P => UDP-MurNAc (M00995)
UDP-Galf biosynthesis, UDP-Glc => UDP-Galf (M01004)
GDP-Man biosynthesis, Fru-6P => GDP-Man (M01000)
GDP-D-Rha biosynthesis, GDP-Man => GDP-D-Rha (M01018)
